A KEGG organism pathway
Organism: Listeria monocytogenes L99 (serotype 4a) (Prokaryotes > Bacteria > Bacilli > Listeria)
Genes are placed on KEGG's reference pathway by orthology. The organism may not use every step.

## Reaction sequence 1
1. Dimethylallyl diphosphate + Isopentenyl diphosphate => Geranyl diphosphate. Dimethylallyl diphosphate + Isopentenyl diphosphate <=> Diphosphate + Geranyl diphosphate (R01658, EC 2.5.1.1). Catalysed by geranylgeranyl diphosphate synthase, type II: lmo4a_1420.
2. Geranyl diphosphate + Isopentenyl diphosphate => trans,trans-Farnesyl diphosphate. Geranyl diphosphate + Isopentenyl diphosphate <=> Diphosphate + trans,trans-Farnesyl diphosphate (R02003, EC 2.5.1.10). Catalysed by geranylgeranyl diphosphate synthase, type II: lmo4a_1420.
3. trans,trans-Farnesyl diphosphate + Isopentenyl diphosphate => Geranylgeranyl diphosphate. trans,trans-Farnesyl diphosphate + Isopentenyl diphosphate <=> Diphosphate + Geranylgeranyl diphosphate (R02061, EC 2.5.1.29). Catalysed by geranylgeranyl diphosphate synthase, type II: lmo4a_1420.

## Reaction sequence 2 (genes listed for only part of it)
1. Acetyl-CoA <=> Acetoacetyl-CoA. 2 Acetyl-CoA <=> CoA + Acetoacetyl-CoA (R00238, EC 2.3.1.9). Catalysed by acetyl-CoA C-acetyltransferase: unnamed protein product (lmo4a_1472).
2. Acetoacetyl-CoA + Acetyl-CoA => (S)-3-Hydroxy-3-methylglutaryl-CoA. (S)-3-Hydroxy-3-methylglutaryl-CoA + CoA <=> Acetyl-CoA + H2O + Acetoacetyl-CoA (R01978, EC 2.3.3.10). Catalysed by hydroxymethylglutaryl-CoA synthase: mvaS (lmo4a_1473).
3. (S)-3-Hydroxy-3-methylglutaryl-CoA => (R)-Mevalonate. Reaction R02082. No gene is listed for this step.
4. (R)-Mevalonate => (R)-5-Phosphomevalonate. ATP + (R)-Mevalonate <=> ADP + (R)-5-Phosphomevalonate (R02245, EC 2.7.1.36). Catalysed by mevalonate kinase: mvk (lmo4a_0010).
5. (R)-5-Phosphomevalonate => (R)-5-Diphosphomevalonate. ATP + (R)-5-Phosphomevalonate <=> ADP + (R)-5-Diphosphomevalonate (R03245, EC 2.7.4.2). Catalysed by phosphomevalonate kinase: lmo4a_0012.
6. (R)-5-Diphosphomevalonate => Isopentenyl diphosphate. ATP + (R)-5-Diphosphomevalonate <=> ADP + Orthophosphate + Isopentenyl diphosphate + CO2 (R01121, EC 4.1.1.33). Catalysed by diphosphomevalonate decarboxylase: mvaD (lmo4a_0011).
7. Isopentenyl diphosphate <=> Dimethylallyl diphosphate (R01123, EC 5.3.3.2). Catalysed by isopentenyl-diphosphate Delta-isomerase: fni (lmo4a_1440).

## Reaction sequence 3 (genes listed for only part of it)
1. D-Glyceraldehyde 3-phosphate + Pyruvate <=> 1-Deoxy-D-xylulose 5-phosphate. Pyruvate + D-Glyceraldehyde 3-phosphate <=> 1-Deoxy-D-xylulose 5-phosphate + CO2 (R05636, EC 2.2.1.7). Catalysed by 1-deoxy-D-xylulose-5-phosphate synthase: dxs (lmo4a_1422).
2. 1-Deoxy-D-xylulose 5-phosphate => 2-C-Methyl-D-erythritol 4-phosphate. 2-C-Methyl-D-erythritol 4-phosphate + NADP+ <=> 1-Deoxy-D-xylulose 5-phosphate + NADPH + H+ (R05688, EC 1.1.1.267). Catalysed by 1-deoxy-D-xylulose-5-phosphate reductoisomerase: dxr (lmo4a_1373).
3. 2-C-Methyl-D-erythritol 4-phosphate => 4-(Cytidine 5'-diphospho)-2-C-methyl-D-erythritol. 2-C-Methyl-D-erythritol 4-phosphate + CTP <=> 4-(Cytidine 5'-diphospho)-2-C-methyl-D-erythritol + Diphosphate (R05633, EC 2.7.7.60). Catalysed by 2-C-methyl-D-erythritol 4-phosphate cytidylyltransferase: ispD (lmo4a_0251).
4. 4-(Cytidine 5'-diphospho)-2-C-methyl-D-erythritol => 2-Phospho-4-(cytidine 5'-diphospho)-2-C-methyl-D-erythritol. 4-(Cytidine 5'-diphospho)-2-C-methyl-D-erythritol + ATP <=> 2-Phospho-4-(cytidine 5'-diphospho)-2-C-methyl-D-erythritol + ADP (R05634, EC 2.7.1.148). Catalysed by 4-diphosphocytidyl-2-C-methyl-D-erythritol kinase: ispE (lmo4a_0206).
5. 2-Phospho-4-(cytidine 5'-diphospho)-2-C-methyl-D-erythritol => 2-C-Methyl-D-erythritol 2,4-cyclodiphosphate. 2-Phospho-4-(cytidine 5'-diphospho)-2-C-methyl-D-erythritol <=> 2-C-Methyl-D-erythritol 2,4-cyclodiphosphate + CMP (R05637, EC 4.6.1.12). Catalysed by 2-C-methyl-D-erythritol 2,4-cyclodiphosphate synthase: ispF (lmo4a_0252).
6. 2-C-Methyl-D-erythritol 2,4-cyclodiphosphate => 1-Hydroxy-2-methyl-2-butenyl 4-diphosphate. Reaction R08689 or R10859. No gene is listed for this step.
7. 1-Hydroxy-2-methyl-2-butenyl 4-diphosphate => Isopentenyl diphosphate. Reaction R05884. No gene is listed for this step.
8. Isopentenyl diphosphate <=> Dimethylallyl diphosphate. Reaction R01123 (fni), as in step 7 of reaction sequence 2.

## Further reactions
- (S)-3-Hydroxy-3-methylglutaryl-CoA <=> (R)-Mevalonate. (R)-Mevalonate + CoA + 2 NAD+ <=> (S)-3-Hydroxy-3-methylglutaryl-CoA + 2 NADH + 2 H+ (R02081, EC 1.1.1.88). Catalysed by hydroxymethylglutaryl-CoA reductase: lmo4a_0837.
- trans,trans-Farnesyl diphosphate => di-trans,poly-cis-Undecaprenyl diphosphate. trans,trans-Farnesyl diphosphate + 8 Isopentenyl diphosphate <=> di-trans,poly-cis-Undecaprenyl diphosphate + 8 Diphosphate (R06447, EC 2.5.1.31). Catalysed by undecaprenyl diphosphate synthase: uppS (lmo4a_1371).
- trans,trans-Farnesyl diphosphate => all-trans-Heptaprenyl diphosphate. trans,trans-Farnesyl diphosphate + 4 Isopentenyl diphosphate <=> all-trans-Heptaprenyl diphosphate + 4 Diphosphate (R09247, EC 2.5.1.30). Catalysed by heptaprenyl diphosphate synthase component 1: hepS (lmo4a_1989); heptaprenyl diphosphate synthase component 2: hepT (lmo4a_1987).

## Compounds on the reference map, across all species
Pyruvate; Acetyl-CoA; D-Glyceraldehyde 3-phosphate; Isopentenyl diphosphate; Dimethylallyl diphosphate; Acetoacetyl-CoA; Geranyl diphosphate; Geranylgeranyl diphosphate; (S)-3-Hydroxy-3-methylglutaryl-CoA; (R)-Mevalonate; trans,trans-Farnesyl diphosphate; (R)-5-Phosphomevalonate; (2E,6E)-Farnesol; (R)-5-Diphosphomevalonate; all-trans-Hexaprenyl diphosphate; cis-1,4-Polyisoprene; 2-trans,6-trans-Farnesal; all-trans-Nonaprenyl diphosphate; all-trans-Octaprenyl diphosphate; all-trans-Heptaprenyl diphosphate; all-trans-Pentaprenyl diphosphate; Protein C-terminal S-farnesyl-L-cysteine; di-trans,poly-cis-Undecaprenyl diphosphate; Protein C-terminal S-farnesyl-L-cysteine methyl ester; Phytyl diphosphate; ditrans,polycis-Polyprenyl diphosphate; Polyprenol; 2-C-Methyl-D-erythritol 4-phosphate; 4-(Cytidine 5'-diphospho)-2-C-methyl-D-erythritol; 2-Phospho-4-(cytidine 5'-diphospho)-2-C-methyl-D-erythritol; 1-Deoxy-D-xylulose 5-phosphate; 2-C-Methyl-D-erythritol 2,4-cyclodiphosphate; 1-Hydroxy-2-methyl-2-butenyl 4-diphosphate; Isoprene; 2-cis,6-trans-Farnesyl diphosphate; all-trans-Decaprenyl diphosphate; trans,octacis-Decaprenyl diphosphate; Farnesylcysteine; 2-cis,6-cis-Farnesyl diphosphate; tritrans,heptacis-Undecaprenyl diphosphate; trans,polycis-Polyprenyl diphosphate; S-Farnesyl protein; trans,trans-Farnesyl phosphate; Isopentenyl phosphate; (R)-Mevalonate 3-phosphate; (R)-Mevalonate 3,5-bisphosphate; trans-Anhydromevalonate 5-phosphate

This pathway is Terpenoid backbone biosynthesis - Listeria monocytogenes L99 (serotype 4a).
KEGG pathway lml00900
Class: Metabolism > Metabolism of terpenoids and polyketides

Terpenoids, also known as isoprenoids, are a large class of natural products consisting of isoprene (C5) units. There are two biosynthetic pathways, the mevalonate pathway and the non-mevalonate pathway or the MEP/DOXP pathway, for the terpenoid building blocks: isopentenyl diphosphate (IPP) and dimethylallyl diphosphate (DMAPP). The action of prenyltransferases then generates higher-order building blocks: geranyl diphosphate (GPP), farsenyl diphosphate (FPP), and geranylgeranyl diphosphate (GGPP), which are the precursors of monoterpenoids (C10), sesquiterpenoids (C15), and diterpenoids (C20), respectively. Condensation of these building blocks gives rise to the precursors of sterols (C30) and carotenoids (C40). The MEP/DOXP pathway is absent in higher animals and fungi, but in green plants the MEP/DOXP and mevalonate pathways co-exist in separate cellular compartments. The MEP/DOXP pathway, operating in the plastids, is responsible for the formation of essential oil monoterpenes and linalyl acetate, some sesquiterpenes, diterpenes, and carotenoids and phytol. The mevalonate pathway, operating in the cytosol, gives rise to triterpenes, sterols, and most sesquiterpenes.

## Modules complete in this genome
- C10-C20 isoprenoid biosynthesis, bacteria (M00364)

## Related pathways
- Glycolysis / Gluconeogenesis; Ubiquinone and other terpenoid-quinone biosynthesis; Cysteine and methionine metabolism; Carotenoid biosynthesis
